Cardiolipin Biosynthesis CL(16:0/16:0/18:1(9Z)/18:3(6Z,9Z,12Z)) (SMP0083399, PW084417)

Organism: Caenorhabditis elegans
Category: Metabolic

Description
Cardiolipin (CL) is an important component of the inner mitochondrial membrane where it constitutes about 20% of the total lipid composition. It is essential for the optimal function of numerous enzymes that are involved in mitochondrial energy metabolism (Wikipedia). Cardiolipin biosynthesis occurs mainly in the mitochondria, but there also exists an alternative synthesis route for CDP-diacylglycerol that takes place in the endoplasmic reticulum. This second route may supplement this pathway. All membrane-localized enzymes are coloured dark green in the image. First, dihydroxyacetone phosphate (or glycerone phosphate) from glycolysis is used by the cytosolic enzyme glycerol-3-phosphate dehydrogenase [NAD(+)] to synthesize sn-glycerol 3-phosphate. Second, the mitochondrial outer membrane enzyme glycerol-3-phosphate acyltransferase esterifies an acyl-group to the sn-1 position of sn-glycerol 3-phosphate to form 1-acyl-sn-glycerol 3-phosphate (lysophosphatidic acid or LPA). Third, the enzyme 1-acyl-sn-glycerol-3-phosphate acyltransferase converts LPA into phosphatidic acid (PA or 1,2-diacyl-sn-glycerol 3-phosphate) by esterifying an acyl-group to the sn-2 position of the glycerol backbone. PA is then transferred to the inner mitochondrial membrane to continue cardiolipin synthesis. Fourth, magnesium-dependent phosphatidate cytidylyltransferase catalyzes the conversion of PA into CDP-diacylglycerol. Fifth, CDP-diacylglycerol--glycerol-3-phosphate 3-phosphatidyltransferase synthesizes phosphatidylglycerophosphate (PGP). Sixth, phosphatidylglycerophosphatase and protein-tyrosine phosphatase dephosphorylates PGP to form phosphatidylglycerol (PG). Last, cardiolipin synthase catalyzes the synthesis of cardiolipin by transferring a phosphatidyl group from a second CDP-diacylglycerol to PG.

Reactions
1. NADH + Dihydroxyacetone phosphate + Hydrogen Ion => NAD + Glycerol 3-phosphate; catalyst: Glycerol-3-phosphate dehydrogenase [NAD(+)], cytoplasmic (gpdh-2)
2. Palmityl-CoA + Glycerol 3-phosphate => Coenzyme A + LPA(16:0/0:0); catalyst: Probable glycerol-3-phosphate acyltransferase, mitochondrial (acl-6)
3. Palmityl-CoA + LPA(16:0/0:0) => Coenzyme A + PA(16:0/16:0); catalyst: Putative 1-acyl-sn-glycerol-3-phosphate acyltransferase acl-1 (acl-1)
4. Transport: PA(16:0/16:0) [Mitochondrial Outer Membrane] => PA(16:0/16:0) [Mitochondrial Inner Membrane]
5. Cytidine triphosphate + PA(16:0/16:0) => Pyrophosphate + CDP-DG(16:0/16:0); catalyst: Phosphatidate cytidylyltransferase (cdgs-1); EC 2.7.7.41
6. Glycerol 3-phosphate + CDP-DG(16:0/16:0) => Cytidine monophosphate + PGP(16:0/16:0); catalyst: CDP-diacylglycerol--glycerol-3-phosphate 3-phosphatidyltransferase (pgs-1); EC 2.7.8.5
7. Water + PGP(16:0/16:0) => PG(16:0/16:0) + Phosphate; catalyst: Uncharacterized protein (F13D11.3)
8. PG(16:0/16:0) + CDP-DG(18:1(9Z)/18:3(6Z,9Z,12Z)) => Cytidine monophosphate + CL(16:0/16:0/18:1(9Z)/18:3(6Z,9Z,12Z)); catalyst: Probable cardiolipin synthase (CMP-forming) (crls-1)

Linked pathways
Glycolysis via Dihydroxyacetone phosphate

Proteins
Probable glycerol-3-phosphate dehydrogenase 2 (gpdh-2, P34517); Probable cardiolipin synthase (CMP-forming) (crls-1, O01916); Uncharacterized protein (F13D11.3, Q19388); CDP-diacylglycerol--glycerol-3-phosphate 3-phosphatidyltransferase (pgs-1, Q9BL79); Phosphatidate cytidylyltransferase (cdgs-1, P53439); Putative 1-acyl-sn-glycerol-3-phosphate acyltransferase acl-1 (acl-1, Q93841); Probable glycerol-3-phosphate acyltransferase, mitochondrial (acl-6, Q22949)

Metabolites
CDP-DG(16:0/16:0); CDP-DG(18:1(9Z)/18:3(6Z,9Z,12Z)); CL(16:0/16:0/18:1(9Z)/18:3(6Z,9Z,12Z)); Coenzyme A; Cytidine monophosphate; Cytidine triphosphate; Dihydroxyacetone phosphate; Glycerol 3-phosphate; Hydrogen Ion; LPA(16:0/0:0); NAD; NADH; PA(16:0/16:0); PG(16:0/16:0); PGP(16:0/16:0); Palmityl-CoA; Phosphate; Pyrophosphate; Water